One subsystem of Phenylobacterium-zucineum (paromita98/RECONSTRUCTION-OF-GENOME-SCALE-METABOLIC-MODEL), a genome-scale metabolic model of Phenylobacterium zucineum: 4 reactions and 1 gene.

1. limonene 1,2-monooxygenase, EC 1.14.13.107
   H+ + O2 + NADH + (+)-Limonene -> H2O + NAD + Limonene oxide  (cytosol)
   Genes: NC_011144_1_1298541_1297492

2. (S)-limonene,NADH:oxygen oxidoreductase, EC 1.14.13.107
   H+ + O2 + NADH + Limonene -> H2O + NAD + (4S)-Limonene-1,2-epoxide  (cytosol)
   Genes: NC_011144_1_1298541_1297492

3. (S)-limonene,NADPH:oxygen oxidoreductase, EC 1.14.13.107
   H+ + O2 + NADPH + Limonene -> H2O + NADP + (4S)-Limonene-1,2-epoxide  (cytosol)
   Genes: NC_011144_1_1298541_1297492

4. limonene,NADPH:oxygen oxidoreductase, EC 1.14.13.107
   H+ + O2 + NADPH + (+)-Limonene -> H2O + NADP + Limonene oxide  (cytosol)
   Genes: NC_011144_1_1298541_1297492

Subsystem: limonene degradation I (D-limonene)